One subsystem of blankName (saracardoso/Metabolic_Models), a genome-scale metabolic model of Homo sapiens: 32 reactions and 31 genes.

1. MAR03986
   2 chitin-component + H2O -> chitobiose  (extracellular)
   Genes: CHIT1 or CHIA
   Evidence: PMID 17267599
   MetaNetX MNXR105461 Closed in the default model.

2. MAR03988, EC 3.2.1.52
   chitobiose + H2O -> 2 N-acetylglucosamine  (lysosome)
   Genes: HEXB or HEXD or HEXA
   Evidence: PMID 10481922, 2423070, 6219664, 758959
   KEGG R00022; MetaNetX MNXR100746, MNXR95628

3. MAR04124, EC 4.1.1.35
   H+ + UDP-glucuronate -> CO2 + UDP-xylose  (endoplasmic reticulum)
   Genes: UXS1
   Evidence: PMID 11877387
   KEGG R01384; MetaNetX MNXR105068

4. MAR04494, EC 2.7.1.1
   ATP + glucosamine -> ADP + glucosamine-6-phosphate + H+  (cytosol)
   Genes: GCK or HKDC1 or HK1 or HK2 or HK3
   Evidence: PMID 16906315, 7061426, 7150652, 8717435
   KEGG R01961; MetaNetX MNXR100613 Closed in the default model.

5. MAR04299, EC 3.5.99.6
   glucosamine-6-phosphate + H2O -> fructose-6-phosphate + H+ + NH3  (cytosol)
   Genes: GNPDA1 or GNPDA2
   Evidence: PMID 10481053, 12965206, 14484386, 7577655
   KEGG R00765; MetaNetX MNXR99905

6. MAR04300, EC 2.6.1.16
   fructose-6-phosphate + glutamine -> glucosamine-6-phosphate + glutamate  (cytosol)
   Genes: GFPT2 or GFPT1
   Evidence: PMID 10806197, 1247594
   KEGG R00768; MetaNetX MNXR100107, MNXR106675

7. MAR04628, EC 2.3.1.4
   acetyl-CoA + glucosamine-6-phosphate -> CoA + H+ + N-acetylglucosamine-6-phosphate  (cytosol)
   Genes: GNPNAT1
   Evidence: PMID 10777580, 13428743, 2390284
   Rhea 10293, 10292; KEGG R02058; MetaNetX MNXR95248

8. MAR04629, EC 3.5.1.25
   H2O + N-acetylglucosamine-6-phosphate -> acetate + glucosamine-6-phosphate  (cytosol)
   Genes: AMDHD2 or CEMP1
   KEGG R02059; MetaNetX MNXR95528

9. MAR04631, EC 5.4.2.3
   N-acetylglucosamine-6-phosphate -> N-acetylglucosamine-1-phosphate  (cytosol)
   Genes: PGM3
   Evidence: PMID 11004509, 1149741
   KEGG R02086; MetaNetX MNXR95250

10. MAR04158, EC 2.7.7.23
   H+ + N-acetylglucosamine-1-phosphate + UTP -> PPi + UDP-N-acetylglucosamine  (cytosol)
   Genes: UAP1 or UAP1L1
   Evidence: PMID 6303311
   KEGG R00415; MetaNetX MNXR105033

11. MAR04159, EC 5.1.3.7
   UDP-N-acetyl-D-galactosamine <-> UDP-N-acetylglucosamine  (cytosol)
   Genes: GALE
   Evidence: PMID 11841944, 2820646, 656081
   KEGG R00418; MetaNetX MNXR105026, MNXR105027

12. MAR04526, EC 5.1.3.14
   H2O + UDP-N-acetylglucosamine -> H+ + N-acetyl-D-mannosamine + UDP  (cytosol)
   Genes: GNE
   Evidence: PMID 10431835, 15748884, 3740419, 4337336, 5063602, 5417402, 9305887, 9305888
   KEGG R00414; MetaNetX MNXR105025

13. MAR04527, EC 5.1.3.8
   N-acetyl-D-mannosamine <-> N-acetylglucosamine  (cytosol)
   Genes: RENBP
   Evidence: PMID 10502668, 11098137, 3977862, 3995085, 6303311, 9990133
   KEGG R01207; MetaNetX MNXR95247

14. MAR04524, EC 2.7.1.59
   ATP + N-acetylglucosamine -> ADP + H+ + N-acetylglucosamine-6-phosphate  (cytosol)
   Genes: NAGK
   Evidence: PMID 10824116, 9523722
   KEGG R01201; MetaNetX MNXR95249

15. MAR04528, EC 2.7.1.60
   ATP + N-acetyl-D-mannosamine -> ADP + H+ + N-acetylmannosamine-6-phosphate  (cytosol)
   Genes: GNE
   Evidence: PMID 10431835, 6303311
   KEGG R02705; MetaNetX MNXR95805

16. MAR04529, EC 2.5.1.56, 2.5.1.57
   H2O + N-acetylmannosamine-6-phosphate + PEP -> N-acetylneuraminate-9-phosphate + Pi  (cytosol)
   Genes: NANS
   Evidence: PMID 10749855, 11886839, 3977862, 6093772
   KEGG R04435; MetaNetX MNXR108888, MNXR95288

17. MAR04530, EC 3.1.3.29
   H2O + N-acetylneuraminate-9-phosphate -> N-acetylneuraminate + Pi  (cytosol)
   Genes: NANP
   Evidence: PMID 16237198, 6093772, 6651781
   KEGG R01805; MetaNetX MNXR107181, MNXR95290

18. MAR04531, EC 1.14.18.2
   H+ + N-acetylneuraminate + NADH + O2 -> H2O + NAD+ + neungc  (cytosol)
   Evidence: PMID 11522391, 12192086
   KEGG R01803; MetaNetX MNXR105335, MNXR107180

19. MAR04532, EC 2.7.7.43
   CMP-neuNGc + PPi <-> CTP + neungc  (cytosol)
   Genes: CMAS
   Evidence: PMID 1577759, 422125, 4288894, 4803836, 9689047
   KEGG R04215; MetaNetX MNXR105365, MNXR108739

20. MAR08377, EC 2.7.7.43
   CTP + N-acetylneuraminate -> CMP-N-acetylneuraminate + PPi  (cytosol)
   Genes: CMAS
   KEGG R01117; MetaNetX MNXR95295

21. MAR08373
   N-acetyl-D-mannosamine + pyruvate <-> N-acetylneuraminate  (cytosol)
   Genes: NPL
   Rhea 23299, 23296; KEGG R01811; MetaNetX MNXR95296

22. MAR04525, EC 5.1.3.14
   H2O + UDP-N-acetylglucosamine -> H+ + N-acetyl-D-mannosamine + UDP  (endoplasmic reticulum)
   Genes: GNE
   Evidence: PMID 10431835, 15748884, 3740419, 4337336, 5063602, 5417402, 9305887, 9305888
   KEGG R00414; MetaNetX MNXR105025

23. MAR04533, EC 1.14.18.2
   CMP-neuNGc + H2O + NAD+ -> CMP-N-acetylneuraminate + H+ + NADH + O2  (cytosol)
   Evidence: PMID 11211935, 2249689, 8112313
   KEGG R01115; MetaNetX MNXR105317, MNXR106831 Closed in the default model.

24. MAR04534, EC 1.14.18.2
   CMP-neuNGc + H2O + NADP+ -> CMP-N-acetylneuraminate + H+ + NADPH + O2  (cytosol)
   Evidence: PMID 10052592, 1964451, 2249689
   KEGG R01116; MetaNetX MNXR105318

25. MAR04536, EC 2.7.7.43
   CMP-N-acetylneuraminate + PPi <-> CTP + N-acetylneuraminate  (nucleus)
   Genes: CMAS
   Evidence: PMID 6084482, 9689047
   KEGG R01117; MetaNetX MNXR95295

26. MAR08366
   ATP + N-acetylgalactosamine -> ADP + H+ + N-acetylgalactosamine-1-phosphate  (cytosol)
   MetaNetX MNXR95241 Closed in the default model.

27. MAR08368
   H+ + N-acetylgalactosamine-1-phosphate + UTP -> PPi + UDP-N-acetyl-D-galactosamine  (cytosol)
   KEGG R10183; MetaNetX MNXR105031

28. MAR08367
   ITP + N-acetylgalactosamine -> H+ + IDP + N-acetylgalactosamine-1-phosphate  (cytosol)
   MetaNetX MNXR95242

29. MAR08371
   H2O + mannose-6-phosphate + PEP -> 3-deoxy-D-glycero-D-galacto-2-nonulosonic acid-9-phosphate + Pi  (cytosol)
   Genes: NANS
   MetaNetX MNXR95289

30. MAR08372
   3-deoxy-D-glycero-D-galacto-2-nonulosonic acid-9-phosphate + H2O -> 3-deoxy-D-glycero-D-galacto-2-nonulosonic acid + Pi  (cytosol)
   MetaNetX MNXR100931

31. MAR08375, EC 3.2.1.14
   chitin-component + H2O -> N-acetylglucosamine  (cytosol)
   Genes: MANSC1 or CHI3L1 or CHIT1 or CHIA
   KEGG R00022; MetaNetX MNXR96717 Closed in the default model.

32. MAR08376, EC 3.2.1.14
   chitin-component + H2O -> N-acetylglucosamine  (extracellular)
   Genes: CHIA
   KEGG R00022; MetaNetX MNXR96731 Closed in the default model.

Genes: CHIT1, CHIA, HEXB, HEXD, HEXA, UXS1, UAP1, UAP1L1, GALE, GNPDA1, GNPDA2, GFPT2, GFPT1, GCK, HKDC1, HK1, HK2, HK3, NAGK, GNE, RENBP, NANS, NANP, CMAS, GNPNAT1, AMDHD2, CEMP1, PGM3, NPL, MANSC1, CHI3L1

Subsystem: Amino sugar and nucleotide sugar metabolism